One subsystem of Clostridium_39 (cgj-tang/MAMBO_MCMC_run), a genome-scale metabolic model of Clostridium ljungdahlii: 5 reactions and 5 genes.
The model file names no subsystems; reactions are grouped by the subsystem or pathway that their identifiers have in BiGG, VMH, KEGG or MetaCyc, so a group may be only a fragment of its pathway.

1. 6-Amino-2-oxohexanoate cyclation
   2-Oxo-6-aminocaproate → H2O + H+ + delta1-Piperideine-2-carboxylate  (cytosol_0)
   Genes: unknown gene

2. Butanoyl-CoA:(acceptor) 2,3-oxidoreductase, EC 1.3.1.44, 1.3.8.1
   NADH + H+ + Crotonyl-CoA → NAD + Butyryl-CoA  (cytosol_0)
   Genes: (fig|1538.8.peg.3996) or (fig|1538.8.peg.3994)

3. D-2,6-Diaminohexanoic acid 5,6-aminomutase, EC 5.4.3.4
   D-Lysine ⇌ 2,5-Diaminohexanoate  (cytosol_0)
   Genes: fig|1538.8.peg.427

4. N2 D 1 carboxylethyl L lysine NADP oxidoreductase L lysine forming, EC 1.5.1.16
   H2O + NADP + Lysopine ⇌ NADPH + Pyruvate + L-Lysine + H+  (cytosol_0)
   Genes: fig|1538.8.peg.3781

5. L lysine carboxy lyase cadaverine forming, EC 4.1.1.18
   L-Lysine + H+ → CO2 + Cadaverine  (cytosol_0)
   Genes: fig|1538.8.peg.3468

Subsystem: Lysine degradation